Xylene degradation in Limosilactobacillus reuteri
Subsystem of Lactobacillus reuteri strain 111l (Tjmoutinho/Lactobacillus), a genome-scale metabolic model of Limosilactobacillus reuteri. It holds 3 reactions and 2 genes.
The model file names no subsystems; reactions are grouped by the subsystem or pathway that their identifiers have in BiGG, VMH, KEGG or MetaCyc, so a group may be only a fragment of its pathway.

1. 2-Hydroxy-6-oxo-7-methylocta-2,4-dienoate acylhydrolase (rxn03665_c), EC 3.7.1.-
   H2O + 2-Hydroxy-6-oxo-7-methylocta-2,4-dienoate <=> H+ + Oxopent-4-enoate + Isobutyrate  (cytosol)
   Genes: 1598_._331_._peg_._340

2. 2-hydroxymuconic semi-aldehyde (m-xylene) (rxn03486_c), EC 3.7.1.-
   Acetate + H+ + Oxopent-4-enoate <=> H2O + 2-Hydroxy-6-oxo-hept-2,4-dienoate  (cytosol)
   Genes: 1598_._331_._peg_._340

3. propanal:NAD+ oxidoreductase (CoA-acylating) (rxn09944_c), EC 1.2.1.-, 1.2.1.87
   NAD + CoA + Propanal <=> NADH + H+ + Propionyl-CoA  (cytosol)
   Genes: 1598_._331_._peg_._359

Genes: 1598_._331_._peg_._340, 1598_._331_._peg_._359